KBase model GCF_000525635.1: Valine, leucine and isoleucine biosynthesis
Organism: Kutzneria viridogrisea DSM 43870
9 reactions and 9 genes.
The model file names no subsystems; reactions are grouped by the subsystem or pathway that their identifiers have in BiGG, VMH, KEGG or MetaCyc, so a group may be only a fragment of its pathway.

- 2-Aceto-2-hydroxybutanoate <-> (R)-3-Hydroxy-3-methyl-2-oxopentanoate in the cytosol. (S)-2-Aceto-2-hydroxybutanoate:NADP+ oxidoreductase (isomerizing) (EC 1.1.1.86, 5.4.99.3), encoded by KALB_RS36435.
- NADP + 2,3-Dihydroxy-3-methylvalerate <-> NADPH + H+ + (R)-3-Hydroxy-3-methyl-2-oxopentanoate in the cytosol. (R)-2,3-Dihydroxy-3-methylpentanoate:NADP+ oxidoreductase (isomerizing) (EC 1.1.1.86), encoded by KALB_RS36435.
- Pyruvate + L-Valine <-> L-Alanine + 3-Methyl-2-oxobutanoate in the cytosol. L-Valine:pyruvate aminotransferase (EC 2.6.1.66), encoded by KALB_RS42195.
- H2O + Acetyl-CoA + 3-Methyl-2-oxobutanoate -> CoA + H+ + 2-Isopropylmalate in the cytosol. acetyl-CoA:3-methyl-2-oxobutanoate C-acetyltransferase (thioester-hydrolysing, carboxymethyl-forming) (EC 2.3.3.13, 4.1.3.12), encoded by KALB_RS01340.
- 2-Isopropylmalate <-> H2O + 2-Isopropylmaleate in the cytosol. 2-Isopropylmalate hydro-lyase (EC 4.2.1.33), encoded by KALB_RS36345 or KALB_RS36350 or (KALB_RS36350 and KALB_RS36345).
- 3-Isopropylmalate <-> H2O + 2-Isopropylmaleate in the cytosol. 3-Isopropylmalate hydro-lyase (EC 4.2.1.33), encoded by KALB_RS36345 or KALB_RS36350 or (KALB_RS36350 and KALB_RS36345).
- NAD + 3-Isopropylmalate <-> NADH + H+ + 2-isopropyl-3-oxosuccinate in the cytosol. 3-Isopropylmalate:NAD+ oxidoreductase (EC 1.1.1.85), encoded by KALB_RS12390 and KALB_RS36420.
- 2,3-Dihydroxy-3-methylvalerate -> H2O + 3MOP in the cytosol. (R)-2,3-Dihydroxy-3-methylpentanoate hydro-lyase (EC 4.2.1.9), encoded by KALB_RS14120 and KALB_RS36455.
- NADP + 2,3-Dihydroxy-isovalerate <-> NADPH + H+ + 2-Oxo-3-hydroxyisovalerate in the cytosol. (R)-2,3-Dihydroxy-3-methylbutanoate:NADP+ oxidoreductase (isomerizing) (EC 1.1.1.86), encoded by KALB_RS36435.

Genes: KALB_RS01340, KALB_RS36435, KALB_RS42195, KALB_RS36345, KALB_RS36350, KALB_RS12390, KALB_RS36420, KALB_RS14120, KALB_RS36455